# Nucleotide metabolism - Caldimonas thermodepolymerans
KEGG pathway sthm01232
Organism: Caldimonas thermodepolymerans (Prokaryotes > Bacteria > Betaproteobacteria > Caldimonas)
Derived from the reference map by orthology, which does not show that the pathway is active here.
Class: Pathway map

[Deoxyribonucleotide biosynthesis, ADP/GDP/CDP/UDP => dATP/dGTP/dCTP/dUTP (module M00053, complete in this genome)]
1) ADP => dADP. dADP + Thioredoxin disulfide + H2O <=> Thioredoxin + ADP (R02017, EC 1.17.4.1). Catalysed by ribonucleoside-diphosphate reductase alpha chain: IS481_14560, IS481_15215; ribonucleoside-diphosphate reductase beta chain: IS481_14555.
2) dADP <=> dATP. ATP + dADP <=> ADP + dATP (R01137, EC 2.7.4.6). Catalysed by nucleoside-diphosphate kinase: ndk (IS481_09960).
3) New starting compound: GDP => dGDP. dGDP + Thioredoxin disulfide + H2O <=> GDP + Thioredoxin (R02019, EC 1.17.4.1). Catalysed by ribonucleoside-diphosphate reductase alpha chain: IS481_14560, IS481_15215; ribonucleoside-diphosphate reductase beta chain: IS481_14555.
4) dGDP <=> dGTP. ATP + dGDP <=> ADP + dGTP (R01857, EC 2.7.4.6). Catalysed by nucleoside-diphosphate kinase: ndk.
5) New starting compound: CDP => dCDP. dCDP + Thioredoxin disulfide + H2O <=> Thioredoxin + CDP (R02024, EC 1.17.4.1). Catalysed by ribonucleoside-diphosphate reductase alpha chain: IS481_14560, IS481_15215; ribonucleoside-diphosphate reductase beta chain: IS481_14555.
6) dCDP <=> dCTP. ATP + dCDP <=> ADP + dCTP (R02326, EC 2.7.4.6). Catalysed by nucleoside-diphosphate kinase: ndk.
7) New starting compound: UDP <=> dUDP. dUDP + Thioredoxin disulfide + H2O <=> Thioredoxin + UDP (R02018, EC 1.17.4.1). Catalysed by ribonucleoside-diphosphate reductase alpha chain: IS481_14560, IS481_15215; ribonucleoside-diphosphate reductase beta chain: IS481_14555.
8) dUDP <=> dUTP. ATP + dUDP <=> ADP + dUTP (R02331, EC 2.7.4.6). Catalysed by nucleoside-diphosphate kinase: ndk.

[Pyrimidine deoxyribonucleotide biosynthesis, UDP => dTTP (module M00938, complete in this genome)]
1) UDP <=> dUDP. Reaction R02018 (IS481_14560, IS481_15215, IS481_14555), as in step 7 of module M00053.
2) dUDP <=> dUTP. Reaction R02331 (ndk), as in step 8 of module M00053.
3) dUTP => dUMP. dUTP + H2O <=> dUMP + Diphosphate (R02100, EC 3.6.1.23). Catalysed by dUTP diphosphatase: dut (IS481_11575).
4) dUMP => dTMP. dUMP + 5,10-Methylenetetrahydrofolate <=> Dihydrofolate + dTMP (R02101, EC 2.1.1.45). Catalysed by thymidylate synthase: IS481_06765.
5) dTMP => dTDP. ATP + dTMP <=> ADP + dTDP (R02094, EC 2.7.4.9). Catalysed by dTMP kinase: IS481_09070.
6) dTDP <=> dTTP. ATP + dTDP <=> ADP + dTTP (R02093, EC 2.7.4.6). Catalysed by nucleoside-diphosphate kinase: ndk.

[Guanine ribonucleotide biosynthesis, IMP => GDP,GTP (module M00050, complete in this genome)]
1) IMP => Xanthosine 5'-phosphate. IMP + NAD+ + H2O <=> Xanthosine 5'-phosphate + NADH + H+ (R01130, EC 1.1.1.205). Catalysed by IMP dehydrogenase: guaB (IS481_08395).
2) Xanthosine 5'-phosphate => GMP. ATP + Xanthosine 5'-phosphate + Ammonia <=> AMP + Diphosphate + GMP (R01230, EC 6.3.5.2). Catalysed by GMP synthase (glutamine-hydrolysing): guaA (IS481_08400). Alternatively: ATP + Xanthosine 5'-phosphate + L-Glutamine + H2O <=> AMP + Diphosphate + GMP + L-Glutamate (R01231, EC 6.3.5.2). Catalysed by GMP synthase (glutamine-hydrolysing): guaA.
3) GMP <=> GDP. ATP + GMP <=> ADP + GDP (R00332, EC 2.7.4.8). Catalysed by guanylate kinase: gmk (IS481_13815).
4) GDP <=> GTP. ATP + GDP <=> ADP + GTP (R00330, EC 2.7.4.6). Catalysed by nucleoside-diphosphate kinase: ndk.

[Pyrimidine ribonucleotide biosynthesis, UMP => UDP/UTP,CDP/CTP (module M00052, complete in this genome)]
1) UMP <=> UDP. ATP + UMP <=> ADP + UDP (R00158, EC 2.7.4.22). Catalysed by uridylate kinase: IS481_09835.
2) UDP <=> UTP. ATP + UDP <=> ADP + UTP (R00156, EC 2.7.4.6). Catalysed by nucleoside-diphosphate kinase: ndk.
3) UTP => CTP. ATP + UTP + Ammonia <=> ADP + Orthophosphate + CTP (R00571, EC 6.3.4.2). Catalysed by CTP synthase: IS481_06950. Alternatively: ATP + UTP + L-Glutamine + H2O <=> ADP + Orthophosphate + CTP + L-Glutamate (R00573, EC 6.3.4.2). Catalysed by CTP synthase: IS481_06950.
4) CTP <=> CDP. ATP + CDP <=> ADP + CTP (R00570, EC 2.7.4.6). Catalysed by nucleoside-diphosphate kinase: ndk.

[Adenine ribonucleotide degradation, AMP => Urate (module M00958, complete in this genome)]
1) AMP => IMP. Reaction R00181. No gene is listed for this step.
2) IMP => Inosine. IMP + H2O <=> Inosine + Orthophosphate (R01126, EC 3.1.3.5). Catalysed by 5'-nucleotidase: IS481_15555; 5'/3'-nucleotidase: surE (IS481_07845).
3) From the substrate of step 1: AMP => Adenosine. AMP + H2O <=> Adenosine + Orthophosphate (R00183, EC 3.1.3.5). Catalysed by 5'-nucleotidase: IS481_15555; 5'/3'-nucleotidase: surE.
4) Adenosine => Inosine. Adenosine + H2O <=> Inosine + Ammonia (R01560, EC 3.5.4.4). Catalysed by purine-nucleoside/S-methyl-5'-thioadenosine phosphorylase / adenosine deaminase: pgeF (IS481_08620).
5) Inosine <=> Hypoxanthine. Inosine + Orthophosphate <=> Hypoxanthine + alpha-D-Ribose 1-phosphate (R01863, EC 2.4.2.1). Catalysed by purine-nucleoside/S-methyl-5'-thioadenosine phosphorylase / adenosine deaminase: pgeF; purine/pyrimidine-nucleoside phosphorylase: IS481_06030.
6) Hypoxanthine => Xanthine. Hypoxanthine + NAD+ + H2O <=> Xanthine + NADH + H+ (R01768, EC 1.17.1.4). Catalysed by xanthine dehydrogenase small subunit: IS481_01505, xdhA (IS481_13235); xanthine dehydrogenase large subunit: xdhB (IS481_13240).
7) Xanthine => Urate. Xanthine + NAD+ + H2O <=> Urate + NADH + H+ (R02103, EC 1.17.1.4). Catalysed by xanthine dehydrogenase small subunit: IS481_01505, xdhA; xanthine dehydrogenase large subunit: xdhB.

[Adenine ribonucleotide biosynthesis, IMP => ADP,ATP (module M00049, complete in this genome)]
1) IMP => N6-(1,2-Dicarboxyethyl)-AMP. GTP + IMP + L-Aspartate <=> GDP + Orthophosphate + N6-(1,2-Dicarboxyethyl)-AMP (R01135, EC 6.3.4.4). Catalysed by adenylosuccinate synthase: IS481_09885.
2) N6-(1,2-Dicarboxyethyl)-AMP => AMP. N6-(1,2-Dicarboxyethyl)-AMP <=> Fumarate + AMP (R01083, EC 4.3.2.2). Catalysed by adenylosuccinate lyase: purB (IS481_00595).
3) AMP <=> ADP. ATP + AMP <=> 2 ADP (R00127, EC 2.7.4.3). Catalysed by adenylate kinase: adk (IS481_10685).
4) ADP <=> ATP. ATP + NDP <=> ADP + Nucleoside triphosphate (R00331, EC 2.7.4.6). Catalysed by nucleoside-diphosphate kinase: ndk.

[Guanine ribonucleotide degradation, GMP => Urate (module M00959, complete in this genome)]
1) GMP => Guanosine. GMP + H2O <=> Guanosine + Orthophosphate (R01227, EC 3.1.3.5). Catalysed by 5'-nucleotidase: IS481_15555; 5'/3'-nucleotidase: surE.
2) Guanosine <=> Guanine. Guanosine + Orthophosphate <=> Guanine + alpha-D-Ribose 1-phosphate (R02147, EC 2.4.2.1). Catalysed by purine-nucleoside/S-methyl-5'-thioadenosine phosphorylase / adenosine deaminase: pgeF; purine/pyrimidine-nucleoside phosphorylase: IS481_06030.
3) Guanine => Xanthine. Guanine + H2O <=> Xanthine + Ammonia (R01676, EC 3.5.4.3). Catalysed by guanine deaminase: guaD (IS481_13225).
4) Xanthine => Urate. Reaction R02103 (IS481_01505, xdhA, xdhB), as in step 7 of module M00958.

[Further reactions]
AMP => Adenine. AMP + H2O <=> Adenine + D-Ribose 5-phosphate (R00182, EC 3.2.2.4). Catalysed by AMP nucleosidase: IS481_15265.
Adenine <=> AMP. AMP + Diphosphate <=> Adenine + 5-Phospho-alpha-D-ribose 1-diphosphate (R00190, EC 2.4.2.7). Catalysed by adenine phosphoribosyltransferase: IS481_18220.
Adenine => Hypoxanthine. Adenine + H2O <=> Hypoxanthine + Ammonia (R01244, EC 3.5.4.2). Catalysed by adenine deaminase: IS481_13185.
GMP => IMP. IMP + Ammonia + NADP+ <=> GMP + NADPH + H+ (R01134, EC 1.7.1.7). Catalysed by GMP reductase: IS481_05730.
dGTP => Deoxyguanosine. dGTP + H2O <=> Deoxyguanosine + Triphosphate (R01856, EC 3.1.5.1). Catalysed by dGTPase: IS481_03530.
dGMP => Deoxyguanosine. dGMP + H2O <=> Deoxyguanosine + Orthophosphate (R01968, EC 3.1.3.5). Catalysed by 5'-nucleotidase: IS481_15555; 5'/3'-nucleotidase: surE.
dGMP <=> dGDP. ATP + dGMP <=> ADP + dGDP (R02090, EC 2.7.4.8). Catalysed by guanylate kinase: gmk.
Cytosine => Uracil. Cytosine + H2O <=> Uracil + Ammonia (R00974, EC 3.5.4.1). Catalysed by cytosine/creatinine deaminase: IS481_05670.
Uracil => UMP. UMP + Diphosphate <=> Uracil + 5-Phospho-alpha-D-ribose 1-diphosphate (R00966, EC 2.4.2.9). Catalysed by uracil phosphoribosyltransferase: upp (IS481_05640), upp (IS481_08665); pyrimidine operon attenuation protein / uracil phosphoribosyltransferase: pyrR (IS481_14405).
UMP => Uridine. UMP + H2O <=> Uridine + Orthophosphate (R00963, EC 3.1.3.5). Catalysed by 5'-nucleotidase: IS481_15555; 5'/3'-nucleotidase: surE.
Uridine <=> Uracil. Uridine + Orthophosphate <=> Uracil + alpha-D-Ribose 1-phosphate (R01876, EC 2.4.2.2). Catalysed by purine/pyrimidine-nucleoside phosphorylase: IS481_06030.
CMP => Cytidine. CMP + H2O <=> Cytidine + Orthophosphate (R00511, EC 3.1.3.5). Catalysed by 5'-nucleotidase: IS481_15555; 5'/3'-nucleotidase: surE.
Cytidine <=> Cytosine. Cytidine + Orthophosphate <=> Cytosine + alpha-D-Ribose 1-phosphate (R02296, EC 2.4.2.2). Catalysed by purine/pyrimidine-nucleoside phosphorylase: IS481_06030.
dUMP => dUDP. ATP + dUMP <=> ADP + dUDP (R02098, EC 2.7.4.9). Catalysed by dTMP kinase: IS481_09070.
dUMP => Deoxyuridine. dUMP + H2O <=> Deoxyuridine + Orthophosphate (R02102, EC 3.1.3.5). Catalysed by 5'-nucleotidase: IS481_15555; 5'/3'-nucleotidase: surE.
dCMP => Deoxycytidine. dCMP + H2O <=> Deoxycytidine + Orthophosphate (R01664, EC 3.1.3.5). Catalysed by 5'-nucleotidase: IS481_15555; 5'/3'-nucleotidase: surE.
dCTP => dUTP. dCTP + H2O <=> dUTP + Ammonia (R02325, EC 3.5.4.13). Catalysed by dCTP deaminase: IS481_13090.
dTMP => Thymidine. dTMP + H2O <=> Thymidine + Orthophosphate (R01569, EC 3.1.3.5). Catalysed by 5'-nucleotidase: IS481_15555; 5'/3'-nucleotidase: surE.
Thymidine <=> Thymine. Thymidine + Orthophosphate <=> Thymine + 2-Deoxy-D-ribose 1-phosphate (R01570, EC 2.4.2.2). Catalysed by purine/pyrimidine-nucleoside phosphorylase: IS481_06030.
dTTP => dTMP. dTTP + H2O <=> dTMP + Diphosphate (R11323, EC 3.6.1.-). Catalysed by nucleoside triphosphate pyrophosphatase: maf (IS481_12210).
Adenosine <=> AMP. ATP + Adenosine <=> ADP + AMP (R00185, EC 2.7.1.20). Catalysed by adenosine kinase: IS481_14540.
Adenosine <=> Adenine. Adenosine + Orthophosphate <=> Adenine + alpha-D-Ribose 1-phosphate (R01561, EC 2.4.2.1). Catalysed by purine-nucleoside/S-methyl-5'-thioadenosine phosphorylase / adenosine deaminase: pgeF; purine/pyrimidine-nucleoside phosphorylase: IS481_06030.
Xanthosine 5'-phosphate => Xanthosine. Xanthosine 5'-phosphate + H2O <=> Xanthosine + Orthophosphate (R02719, EC 3.1.3.5). Catalysed by 5'-nucleotidase: IS481_15555; 5'/3'-nucleotidase: surE.
Xanthosine <=> Xanthine. Xanthosine + Orthophosphate <=> Xanthine + alpha-D-Ribose 1-phosphate (R02297, EC 2.4.2.1). Catalysed by purine/pyrimidine-nucleoside phosphorylase: IS481_06030.
UTP => UMP. UTP + H2O <=> UMP + Diphosphate (R00662, EC 3.6.1.-). Catalysed by nucleoside triphosphate pyrophosphatase: maf.
CTP => CMP. CTP + H2O <=> CMP + Diphosphate (R00515, EC 3.6.1.-). Catalysed by nucleoside triphosphate pyrophosphatase: maf.
XTP => Xanthosine 5'-phosphate. XTP + H2O <=> Xanthosine 5'-phosphate + Diphosphate (R02720, EC 3.6.1.66). Catalysed by XTP/dITP diphosphohydrolase: rdgB (IS481_13790).
dIDP <=> dITP. ATP + dIDP <=> ADP + dITP (R03530, EC 2.7.4.6). Catalysed by nucleoside-diphosphate kinase: ndk.
dITP => 2'-Deoxyinosine 5'-phosphate. dITP + H2O <=> 2'-Deoxyinosine 5'-phosphate + Diphosphate (R03531, EC 3.6.1.66). Catalysed by XTP/dITP diphosphohydrolase: rdgB.
2'-Deoxyinosine 5'-phosphate => Deoxyinosine. 2'-Deoxyinosine 5'-phosphate + H2O <=> Deoxyinosine + Orthophosphate (R12958, EC 3.1.3.5). Catalysed by 5'-nucleotidase: IS481_15555; 5'/3'-nucleotidase: surE.
IDP <=> ITP. ATP + IDP <=> ADP + ITP (R00722, EC 2.7.4.6). Catalysed by nucleoside-diphosphate kinase: ndk.
dAMP <=> dADP. ATP + dAMP <=> ADP + dADP (R01547, EC 2.7.4.3). Catalysed by adenylate kinase: adk.
dAMP => Deoxyadenosine. dAMP + H2O <=> Deoxyadenosine + Orthophosphate (R02088, EC 3.1.3.5). Catalysed by 5'-nucleotidase: IS481_15555; 5'/3'-nucleotidase: surE.

[Modules complete in this genome]
Adenine ribonucleotide biosynthesis, IMP => ADP,ATP (M00049)
Guanine ribonucleotide biosynthesis, IMP => GDP,GTP (M00050)
Pyrimidine ribonucleotide biosynthesis, UMP => UDP/UTP,CDP/CTP (M00052)
Deoxyribonucleotide biosynthesis, ADP/GDP/CDP/UDP => dATP/dGTP/dCTP/dUTP (M00053)
Pyrimidine deoxyribonucleotide biosynthesis, UDP => dTTP (M00938)
Guanine ribonucleotide degradation, GMP => Urate (M00959)
Adenine ribonucleotide degradation, AMP => Urate (M00958)
